SRR9222331.asm1 (Gibbons-Lab/2021_microbiome_course_data): Valine, leucine, and isoleucine metabolism
Organism: an organism or community that the file does not name
21 reactions and 10 genes.
The model file names no subsystems; reactions are grouped by the subsystem or pathway that their identifiers have in BiGG, VMH, KEGG or MetaCyc, so a group may be only a fragment of its pathway.

1. 3-hydroxyisobutyryl-CoA hydrolase, EC 3.1.2.4
   (S)-3-Hydroxyisobutyryl-CoA + H2O -> 3-Hydroxy-2-methylpropanoate + CoA + H+  (cytosol)

2. 3-hydroxyisobutyrate dehydrogenase, EC 1.1.1.35
   3-Hydroxy-2-methylpropanoate + NAD+ -> H+ + (S)-Methylmalonate semialdehyde + NADH  (cytosol)
   Genes: k79_74_68

3. Acyl CoA dehydrogenase  isobutyryl CoA, EC 1.3.99.2
   2 Isobutyryl-CoA + O2 -> 2 2-Methylprop-2-enoyl-CoA + 2 H2O  (cytosol)

4. IBHH
   2 methylbutyraldehyde + NADH <-> H+ + Isobutanol + NAD+  (cytosol)
   Genes: k79_110_32 or k79_121_54

5. Isoleucine transaminase, EC 2.6.1.42
   2-Oxoglutarate + L-Isoleucine <-> (S)-3-Methyl-2-oxopentanoate + L-Glutamate  (cytosol)
   Genes: k79_40_54

6. Leucine transaminase, EC 2.6.1.42, 2.6.1.6, 2.6.1.67
   2-Oxoglutarate + L-Leucine <-> 4-Methyl-2-oxopentanoate + L-Glutamate  (cytosol)
   Genes: k79_40_54

7. Valine transaminase, EC 2.6.1.42, 2.6.1.6
   2-Oxoglutarate + L-Valine <-> 3-Methyl-2-oxobutanoate + L-Glutamate  (cytosol)
   Genes: k79_40_54

8. 2-isopropylmalate synthase, EC 2.3.3.13
   3-Methyl-2-oxobutanoate + Acetyl-CoA + H2O -> 3-Carboxy-3-hydroxy-4-methylpentanoate + CoA + H+  (cytosol)
   Genes: k79_109_26

9. 2-isopropylmalate hydratase, EC 4.2.1.33
   2-Isopropylmaleate + H2O <-> 3-Carboxy-3-hydroxy-4-methylpentanoate  (cytosol)
   Genes: k79_109_27

10. Valine-pyruvate aminotransferase, EC 2.6.1.66
   3-Methyl-2-oxobutanoate + L-Alanine <-> Pyruvate + L-Valine  (cytosol)
   Genes: k79_109_8

11. 2-aceto-2-hydroxybutanoate synthase, EC 2.2.1.6
   2-Oxobutanoate + H+ + Pyruvate -> (S)-2-Aceto-2-hydroxybutanoate + CO2  (cytosol)

12. Ketol-acid reductoisomerase (2-Acetolactate), EC 1.1.1.86
   (S)-2-Aceto-2-hydroxybutanoate + H+ + NADPH <-> (R)-2,3-Dihydroxy-3-methylpentanoate + NADP+  (cytosol)

13. Dihydroxy-acid dehydratase (2,3-dihydroxy-3-methylpentanoate), EC 4.2.1.9
   (R)-2,3-Dihydroxy-3-methylpentanoate -> (S)-3-Methyl-2-oxopentanoate + H2O  (cytosol)

14. Acetolactate synthase, EC 2.2.1.6
   H+ + 2 Pyruvate -> (S)-2-Acetolactate + CO2  (cytosol)

15. Ketol-acid reductoisomerase (2,3-dihydroxy-3-methylbutanoate), EC 1.1.1.383, 1.1.1.86
   (R)-2,3-Dihydroxy-3-methylbutanoate + NADP+ <-> (S)-2-Acetolactate + H+ + NADPH  (cytosol)

16. 3-isopropylmalate dehydrogenase, EC 1.1.1.85
   3-Carboxy-2-hydroxy-4-methylpentanoate + NAD+ -> 3-Carboxy-4-methyl-2-oxopentanoate + H+ + NADH  (cytosol)
   Genes: k79_109_28

17. 2-Oxo-4-methyl-3-carboxypentanoate decarboxylation, EC 1.1.1.85
   3-Carboxy-4-methyl-2-oxopentanoate + H+ -> 4-Methyl-2-oxopentanoate + CO2  (cytosol)
   Genes: k79_109_28 or k79_40_54 (can also be spontaneous)

18. 3-isopropylmalate dehydratase, EC 4.2.1.33
   3-Carboxy-2-hydroxy-4-methylpentanoate <-> 2-Isopropylmaleate + H2O  (cytosol)
   Genes: k79_109_27

19. Methylmalonate semialdehyde dehydrogenase, EC 1.2.1.27
   2-Methyl-3-oxopropanoate + CoA + NAD+ -> CO2 + NADH + Propanoyl-CoA  (cytosol)

20. L-threonine deaminase, EC 4.3.1.19
   L-Threonine -> 2-Oxobutanoate + Ammonium  (cytosol)
   Genes: k79_132_15 or k79_1_29

21. Dihydroxy-acid dehydratase (2,3-dihydroxy-3-methylbutanoate), EC 4.2.1.9
   (R)-2,3-Dihydroxy-3-methylbutanoate -> 3-Methyl-2-oxobutanoate + H2O  (cytosol)

Genes: k79_74_68, k79_110_32, k79_121_54, k79_40_54, k79_109_28, k79_109_27, k79_109_26, k79_132_15, k79_1_29, k79_109_8